Zeatin biosynthesis in Cellulomonas fimi (strain ATCC 484 / DSM 20113 / JCM 1341 / NBRC 15513 / NCIMB 8980 / NCTC 7547)
Subsystem of Path2Models BMID000000140367, a genome-scale metabolic model of Cellulomonas fimi (strain ATCC 484 / DSM 20113 / JCM 1341 / NBRC 15513 / NCIMB 8980 / NCTC 7547). It holds 1 reaction and 1 gene.
The model assigns no subsystems; reactions are grouped by the KEGG pathway of their KEGG reaction, so a group may be only a fragment of its pathway. Arrows are two-way because the pipeline did not curate directions.

1. delta2-isopentenyl-diphosphate:tRNA isopentenyltransferase (MNXR59223_i), EC 2.5.1.75, 2.5.1.8
   Dimethylallyl diphosphate + polynucleotide <=> diphosphate(3-) + tRNA containing 6-isopentenyladenosine  (intracellular)
   Genes: Celf_1579